# 2-Oxocarboxylic acid metabolism - Granulicella mallensis
KEGG pathway gma01210
Organism: Granulicella mallensis (Prokaryotes > Bacteria > Acidobacteriota > Granulicella)
Projected from a reference pathway through KEGG orthologs, so not all of it need apply to this organism.
Class: Pathway map

2-Oxocarboxylic acids, also called 2-oxo acids and alpha-keto acids, are the most elementary set of metabolites that includes pyruvate (2-oxopropanoate), 2-oxobutanoate, oxaloacetate (2-oxosuccinate) and 2-oxoglutarate. This diagram illustrates the architecture of chain extension and modification reaction modules for 2-oxocarboxylic acids. The chain extension module RM001 is a tricarboxylic pathway where acetyl-CoA derived carbon is used to extend the chain length by one. The chain modification modules RM002 (including RM032) and RM033, together with a reductive amination step (RC00006 or RC00036), generate basic and branched-chain amino acids, respectively. The modification module RM030 is used in the biosynthesis of glucosinolates, a class of plant secondary metabolites, for conversion to oxime followed by addition of thio-glucose moiety. Furthermore, the chain extension from 2-oxoadipate to 2-oxosuberate is followed by coenzyme B biosynthesis in methonogenic archaea.

## Valine/isoleucine biosynthesis, pyruvate => valine / 2-oxobutanoate => isoleucine (module M00019, complete in this genome)
1) Pyruvate => (S)-2-Acetolactate. (S)-2-Acetolactate + CO2 <=> 2 Pyruvate (R00226, EC 2.2.1.6). Catalysed by acetolactate synthase I/II/III large subunit: AciX8_1231, AciX8_2828, AciX8_3331; acetolactate synthase I/III small subunit: AciX8_1229.
2) (S)-2-Acetolactate <=> 3-Hydroxy-3-methyl-2-oxobutanoic acid (R05071, EC 1.1.1.86). Catalysed by ketol-acid reductoisomerase: AciX8_1228.
3) 3-Hydroxy-3-methyl-2-oxobutanoic acid => (R)-2,3-Dihydroxy-3-methylbutanoate. (R)-2,3-Dihydroxy-3-methylbutanoate + NADP+ <=> 3-Hydroxy-3-methyl-2-oxobutanoic acid + NADPH + H+ (R04440, EC 1.1.1.86). Catalysed by ketol-acid reductoisomerase: AciX8_1228.
  Alternative to steps 2-3: (S)-2-Acetolactate => (R)-2,3-Dihydroxy-3-methylbutanoate. (R)-2,3-Dihydroxy-3-methylbutanoate + NADP+ <=> (S)-2-Acetolactate + NADPH + H+ (R04439, EC 1.1.1.86). Catalysed by ketol-acid reductoisomerase: AciX8_1228.
4) (R)-2,3-Dihydroxy-3-methylbutanoate => 3-Methyl-2-oxobutanoic acid. (R)-2,3-Dihydroxy-3-methylbutanoate <=> 3-Methyl-2-oxobutanoic acid + H2O (R04441, EC 4.2.1.9). Catalysed by dihydroxy-acid dehydratase: AciX8_1233.
5) 3-Methyl-2-oxobutanoic acid <=> L-Valine. L-Valine + 2-Oxoglutarate <=> 3-Methyl-2-oxobutanoic acid + L-Glutamate (R01214, EC 2.6.1.42). Catalysed by branched-chain amino acid aminotransferase: AciX8_0599.
6) New starting compound: 2-Oxobutanoate => (S)-2-Aceto-2-hydroxybutanoate. Pyruvate + 2-Oxobutanoate <=> (S)-2-Aceto-2-hydroxybutanoate + CO2 (R08648, EC 2.2.1.6). Catalysed by acetolactate synthase I/II/III large subunit: AciX8_1231, AciX8_2828, AciX8_3331; acetolactate synthase I/III small subunit: AciX8_1229.
7) (S)-2-Aceto-2-hydroxybutanoate <=> (R)-3-Hydroxy-3-methyl-2-oxopentanoate (R05069, EC 1.1.1.86). Catalysed by ketol-acid reductoisomerase: AciX8_1228.
8) (R)-3-Hydroxy-3-methyl-2-oxopentanoate => (R)-2,3-Dihydroxy-3-methylpentanoate. (R)-2,3-Dihydroxy-3-methylpentanoate + NADP+ <=> (R)-3-Hydroxy-3-methyl-2-oxopentanoate + NADPH + H+ (R05068, EC 1.1.1.86). Catalysed by ketol-acid reductoisomerase: AciX8_1228.
9) (R)-2,3-Dihydroxy-3-methylpentanoate => (S)-3-Methyl-2-oxopentanoic acid. (R)-2,3-Dihydroxy-3-methylpentanoate <=> (S)-3-Methyl-2-oxopentanoic acid + H2O (R05070, EC 4.2.1.9). Catalysed by dihydroxy-acid dehydratase: AciX8_1233.
10) (S)-3-Methyl-2-oxopentanoic acid <=> L-Isoleucine. L-Isoleucine + 2-Oxoglutarate <=> (S)-3-Methyl-2-oxopentanoic acid + L-Glutamate (R02199, EC 2.6.1.42). Catalysed by branched-chain amino acid aminotransferase: AciX8_0599.

## Citrate cycle, first carbon oxidation, oxaloacetate => 2-oxoglutarate (module M00010, complete in this genome)
1) Oxaloacetate + Acetyl-CoA => Citrate. Citrate + CoA <=> Acetyl-CoA + H2O + Oxaloacetate (R00351, EC 2.3.3.1, 2.3.3.5). Catalysed by citrate synthase: AciX8_2753; 2-methylcitrate synthase: AciX8_2753, AciX8_0338.
2) Citrate => Isocitrate. Citrate <=> cis-Aconitate + H2O (R01325, EC 4.2.1.3). Catalysed by aconitate hydratase: AciX8_4469. Then: Isocitrate <=> cis-Aconitate + H2O (R01900, EC 4.2.1.3). Catalysed by aconitate hydratase: AciX8_4469. Alternatively: Citrate <=> Isocitrate (R01324, EC 4.2.1.3). Catalysed by aconitate hydratase: AciX8_4469.
3) Isocitrate => 2-Oxoglutarate. Isocitrate + NADP+ <=> Oxalosuccinate + NADPH + H+ (R01899, EC 1.1.1.42). Catalysed by isocitrate dehydrogenase: AciX8_1286. Then: Oxalosuccinate <=> 2-Oxoglutarate + CO2 (R00268, EC 1.1.1.42). Catalysed by isocitrate dehydrogenase: AciX8_1286. Alternatively: Isocitrate + NADP+ <=> 2-Oxoglutarate + CO2 + NADPH + H+ (R00267, EC 1.1.1.42). Catalysed by isocitrate dehydrogenase: AciX8_1286. Alternatively: Isocitrate + NAD+ <=> 2-Oxoglutarate + CO2 + NADH + H+ (R00709, EC 1.1.1.41). Catalysed by isocitrate dehydrogenase (NAD+): AciX8_3687.

## Ornithine biosynthesis, glutamate => ornithine (module M00028, complete in this genome)
1) L-Glutamate => N-Acetyl-L-glutamate. Acetyl-CoA + L-Glutamate <=> CoA + N-Acetyl-L-glutamate (R00259, EC 2.3.1.1). Catalysed by amino-acid N-acetyltransferase: AciX8_2088; glutamate N-acetyltransferase / amino-acid N-acetyltransferase: AciX8_1887.
2) N-Acetyl-L-glutamate => N-Acetyl-L-glutamate 5-phosphate. ATP + N-Acetyl-L-glutamate <=> ADP + N-Acetyl-L-glutamate 5-phosphate (R02649, EC 2.7.2.8). Catalysed by acetylglutamate kinase: AciX8_2094.
3) N-Acetyl-L-glutamate 5-phosphate => N-Acetyl-L-glutamate 5-semialdehyde. N-Acetyl-L-glutamate 5-semialdehyde + Orthophosphate + NADP+ <=> N-Acetyl-L-glutamate 5-phosphate + NADPH + H+ (R03443, EC 1.2.1.38). Catalysed by N-acetyl-gamma-glutamyl-phosphate reductase: AciX8_2095.
4) N-Acetyl-L-glutamate 5-semialdehyde => N-Acetylornithine. N-Acetylornithine + 2-Oxoglutarate <=> N-Acetyl-L-glutamate 5-semialdehyde + L-Glutamate (R02283, EC 2.6.1.11). Catalysed by acetylornithine/N-succinyldiaminopimelate aminotransferase: AciX8_2093.
5) N-Acetylornithine => L-Ornithine. N-Acetylornithine + H2O <=> Acetate + L-Ornithine (R00669, EC 3.5.1.16). Catalysed by acetylornithine deacetylase: AciX8_1974, AciX8_2427. Alternatively: N-Acetylornithine + L-Glutamate <=> L-Ornithine + N-Acetyl-L-glutamate (R02282, EC 2.3.1.35). Catalysed by glutamate N-acetyltransferase / amino-acid N-acetyltransferase: AciX8_1887.

## Leucine biosynthesis, 2-oxoisovalerate => 2-oxoisocaproate (module M00432, complete in this genome)
1) 3-Methyl-2-oxobutanoic acid + Acetyl-CoA => alpha-Isopropylmalate. alpha-Isopropylmalate + CoA <=> Acetyl-CoA + 3-Methyl-2-oxobutanoic acid + H2O (R01213, EC 2.3.3.13). Catalysed by 2-isopropylmalate synthase: AciX8_1238.
2) alpha-Isopropylmalate => (2R,3S)-3-Isopropylmalate. alpha-Isopropylmalate <=> 2-Isopropylmaleate + H2O (R03968, EC 4.2.1.33). Catalysed by 3-isopropylmalate/(R)-2-methylmalate dehydratase large subunit: AciX8_1235; 3-isopropylmalate/(R)-2-methylmalate dehydratase small subunit: AciX8_1234. Then: (2R,3S)-3-Isopropylmalate <=> 2-Isopropylmaleate + H2O (R04001, EC 4.2.1.33). Catalysed by 3-isopropylmalate/(R)-2-methylmalate dehydratase large subunit: AciX8_1235; 3-isopropylmalate/(R)-2-methylmalate dehydratase small subunit: AciX8_1234.
3) (2R,3S)-3-Isopropylmalate => 4-Methyl-2-oxopentanoate. (2R,3S)-3-Isopropylmalate + NAD+ <=> (2S)-2-Isopropyl-3-oxosuccinate + NADH + H+ (R04426, EC 1.1.1.85). Catalysed by 3-isopropylmalate dehydrogenase: AciX8_1237. Then: 4-Methyl-2-oxopentanoate + CO2 <=> (2S)-2-Isopropyl-3-oxosuccinate (R01652). Non-enzymatic.

## Isoleucine biosynthesis, pyruvate => 2-oxobutanoate (module M00535, partly present)
1) Pyruvate => (R)-2-Methylmalate. Reaction R07399. No gene is listed for this step.
2) (R)-2-Methylmalate => 2-Methylmaleate. (R)-2-Methylmalate <=> 2-Methylmaleate + H2O (R03896, EC 4.2.1.35). Catalysed by 3-isopropylmalate/(R)-2-methylmalate dehydratase large subunit: AciX8_1235; 3-isopropylmalate/(R)-2-methylmalate dehydratase small subunit: AciX8_1234.
3) 2-Methylmaleate => D-erythro-3-Methylmalate. 2-Methylmaleate + H2O <=> D-erythro-3-Methylmalate (R03898, EC 4.2.1.35). Catalysed by 3-isopropylmalate/(R)-2-methylmalate dehydratase large subunit: AciX8_1235; 3-isopropylmalate/(R)-2-methylmalate dehydratase small subunit: AciX8_1234.
4) D-erythro-3-Methylmalate => 2-Oxobutanoate. 2-Oxobutanoate + CO2 + NADH + H+ <=> D-erythro-3-Methylmalate + NAD+ (R00994, EC 1.1.1.85). Catalysed by 3-isopropylmalate dehydrogenase: AciX8_1237.

## Further reactions
  L-Aspartate => 4-Phospho-L-aspartate. ATP + L-Aspartate <=> ADP + 4-Phospho-L-aspartate (R00480, EC 2.7.2.4). Catalysed by aspartate kinase: AciX8_3691.
  4-Phospho-L-aspartate => L-Aspartate 4-semialdehyde. L-Aspartate 4-semialdehyde + Orthophosphate + NADP+ <=> 4-Phospho-L-aspartate + NADPH + H+ (R02291, EC 1.2.1.11). Catalysed by aspartate-semialdehyde dehydrogenase: AciX8_3690.
  2-Oxoglutarate <=> L-Glutamate. L-Alanine + 2-Oxoglutarate <=> Pyruvate + L-Glutamate (R00258, EC 2.6.1.2). Catalysed by alanine-synthesizing transaminase: AciX8_2389.
  Links 2-Oxoglutarate + L-Phenylalanine and L-Glutamate + Phenylpyruvate. L-Phenylalanine + 2-Oxoglutarate <=> Phenylpyruvate + L-Glutamate (R00694, EC 2.6.1.1). Catalysed by aspartate aminotransferase: AciX8_2103.
  Links 2-Oxoglutarate + L-Tyrosine and L-Glutamate + 3-(4-Hydroxyphenyl)pyruvate. L-Tyrosine + 2-Oxoglutarate <=> 3-(4-Hydroxyphenyl)pyruvate + L-Glutamate (R00734, EC 2.6.1.1). Catalysed by aspartate aminotransferase: AciX8_2103.
  2-Oxoglutarate => Succinyl-CoA. 2-Oxoglutarate + CoA + NAD+ <=> Succinyl-CoA + CO2 + NADH + H+ (R08549, EC 1.2.1.105). Catalysed by 2-oxoglutarate dehydrogenase E1 component: AciX8_1054; dihydrolipoyl dehydrogenase: AciX8_4851.
  2-Oxoadipate => Glutaryl-CoA. 2-Oxoadipate + CoA + NAD+ <=> Glutaryl-CoA + CO2 + NADH + H+ (R01933, EC 1.2.1.-). Catalysed by dihydrolipoyl dehydrogenase: AciX8_4851.
  Pyruvate => Acetyl-CoA. Pyruvate + CoA + NAD+ <=> Acetyl-CoA + CO2 + NADH + H+ (R00209, EC 1.2.1.104). Catalysed by pyruvate dehydrogenase E1 component: AciX8_1886; dihydrolipoyl dehydrogenase: AciX8_4851; pyruvate dehydrogenase E2 component (dihydrolipoyllysine-residue acetyltransferase): AciX8_4853.
  (S)-2-Acetolactate => (R)-Acetoin. (S)-2-Acetolactate <=> (R)-Acetoin + CO2 (R02948, EC 4.1.1.5). Catalysed by acetolactate decarboxylase: AciX8_2829.
  3-Methyl-2-oxobutanoic acid => 2-Methylpropanoyl-CoA. 3-Methyl-2-oxobutanoic acid + CoA + NAD+ <=> 2-Methylpropanoyl-CoA + CO2 + NADH + H+ (R01210, EC 1.2.1.25). Catalysed by dihydrolipoyl dehydrogenase: AciX8_4851; 2-oxoisovalerate dehydrogenase E1 component: AciX8_1322.
  2-Oxobutanoate <=> (S)-2-Aminobutanoate. (S)-2-Aminobutanoate + 2-Oxoglutarate <=> 2-Oxobutanoate + L-Glutamate (R10991, EC 2.6.1.42). Catalysed by branched-chain amino acid aminotransferase: AciX8_0599.
  (S)-3-Methyl-2-oxopentanoic acid => (S)-2-Methylbutanoyl-CoA. (S)-3-Methyl-2-oxopentanoic acid + CoA + NAD+ <=> (S)-2-Methylbutanoyl-CoA + CO2 + NADH + H+ (R03171, EC 1.2.1.25). Catalysed by dihydrolipoyl dehydrogenase: AciX8_4851; 2-oxoisovalerate dehydrogenase E1 component: AciX8_1322.
  Oxaloacetate <=> L-Aspartate. L-Aspartate + 2-Oxoglutarate <=> Oxaloacetate + L-Glutamate (R00355, EC 2.6.1.1). Catalysed by aspartate aminotransferase: AciX8_2103.
  alpha-Isopropylmalate => (2R,3S)-3-Isopropylmalate. (2R,3S)-3-Isopropylmalate <=> alpha-Isopropylmalate (R10170, EC 4.2.1.33). Catalysed by 3-isopropylmalate/(R)-2-methylmalate dehydratase large subunit: AciX8_1235; 3-isopropylmalate/(R)-2-methylmalate dehydratase small subunit: AciX8_1234.
  (2R,3S)-3-Isopropylmalate => 4-Methyl-2-oxopentanoate. (2R,3S)-3-Isopropylmalate + NAD+ <=> 4-Methyl-2-oxopentanoate + CO2 + NADH + H+ (R10052, EC 1.1.1.85). Catalysed by 3-isopropylmalate dehydrogenase: AciX8_1237.
  4-Methyl-2-oxopentanoate <=> L-Leucine. L-Leucine + 2-Oxoglutarate <=> 4-Methyl-2-oxopentanoate + L-Glutamate (R01090, EC 2.6.1.42). Catalysed by branched-chain amino acid aminotransferase: AciX8_0599.
  4-Methyl-2-oxopentanoate => 3-Methylbutanoyl-CoA. 4-Methyl-2-oxopentanoate + CoA + NAD+ <=> 3-Methylbutanoyl-CoA + CO2 + NADH + H+ (R01651, EC 1.2.1.25). Catalysed by dihydrolipoyl dehydrogenase: AciX8_4851; 2-oxoisovalerate dehydrogenase E1 component: AciX8_1322.
  2-(2'-Methylthio)ethylmalic acid <=> 3-(2'-Methylthio)ethylmalic acid (R08620, EC 4.2.1.170). Catalysed by 3-isopropylmalate/(R)-2-methylmalate dehydratase large subunit: AciX8_1235.
  Links 2-Oxo-5-methylthiopentanoic acid and Homomethionine. 2-Oxo-5-methylthiopentanoic acid + L-Amino acid <=> Homomethionine + 2-Oxo acid (R08622, EC 2.6.1.-). Catalysed by branched-chain amino acid aminotransferase: AciX8_0599.
  2-(3'-Methylthio)propylmalic acid <=> 3-(3'-Methylthio)propylmalic acid (R08624, EC 4.2.1.170). Catalysed by 3-isopropylmalate/(R)-2-methylmalate dehydratase large subunit: AciX8_1235.
  Links 2-Oxo-6-methylthiohexanoic acid and Dihomomethionine. 2-Oxo-6-methylthiohexanoic acid + L-Amino acid <=> Dihomomethionine + 2-Oxo acid (R08626, EC 2.6.1.-). Catalysed by branched-chain amino acid aminotransferase: AciX8_0599.
  2-(4'-Methylthio)butylmalic acid <=> 3-(4'-Methylthio)butylmalic acid (R08628, EC 4.2.1.170). Catalysed by 3-isopropylmalate/(R)-2-methylmalate dehydratase large subunit: AciX8_1235.
  2-(5'-Methylthio)pentylmalic acid <=> 3-(5'-Methylthio)pentylmalic acid (R08634, EC 4.2.1.170). Catalysed by 3-isopropylmalate/(R)-2-methylmalate dehydratase large subunit: AciX8_1235.
  2-(6'-Methylthio)hexylmalic acid <=> 3-(6'-Methylthio)hexylmalic acid (R08641, EC 4.2.1.170). Catalysed by 3-isopropylmalate/(R)-2-methylmalate dehydratase large subunit: AciX8_1235.
  2-(7'-Methylthio)heptylmalic acid <=> 3-(7'-Methylthio)heptylmalic acid (R08645, EC 4.2.1.170). Catalysed by 3-isopropylmalate/(R)-2-methylmalate dehydratase large subunit: AciX8_1235.

## Modules complete in this genome
  Valine/isoleucine biosynthesis, pyruvate => valine / 2-oxobutanoate => isoleucine (M00019)
  Ornithine biosynthesis, glutamate => ornithine (M00028)
  Citrate cycle, first carbon oxidation, oxaloacetate => 2-oxoglutarate (M00010)
  Leucine biosynthesis, 2-oxoisovalerate => 2-oxoisocaproate (M00432)
  Pyruvate oxidation, pyruvate => acetyl-CoA (M00307)

## Related pathways
  Citrate cycle (TCA cycle); Arginine biosynthesis; Alanine, aspartate and glutamate metabolism; Glycine, serine and threonine metabolism; Cysteine and methionine metabolism; Valine, leucine and isoleucine biosynthesis; Lysine biosynthesis; Lysine degradation; Pyruvate metabolism; Propanoate metabolism; Methane metabolism
